# 2-Oxocarboxylic acid metabolism - 'Nostoc azollae' 0708
KEGG pathway naz01210
Organism: 'Nostoc azollae' 0708 (Prokaryotes > Bacteria > Cyanobacteriota > Trichormus)
The steps and any description are KEGG's general ones. This genome's genes are matched to them by orthology.
Only part of this genome's gene assignments is listed here.
Class: Pathway map

Citrate cycle, first carbon oxidation, oxaloacetate => 2-oxoglutarate (module M00010, complete in this genome)
1. Oxaloacetate + Acetyl-CoA => Citrate. Citrate + CoA <=> Acetyl-CoA + H2O + Oxaloacetate (R00351, EC 2.3.3.5). Catalysed by 2-methylcitrate synthase: Aazo_0404.
2. Citrate => Isocitrate. Citrate <=> cis-Aconitate + H2O (R01325, EC 4.2.1.3). Catalysed by aconitate hydratase 2 / 2-methylisocitrate dehydratase: Aazo_3996. Then: Isocitrate <=> cis-Aconitate + H2O (R01900, EC 4.2.1.3). Catalysed by aconitate hydratase 2 / 2-methylisocitrate dehydratase: Aazo_3996. Alternatively: Citrate <=> Isocitrate (R01324, EC 4.2.1.3). Catalysed by aconitate hydratase 2 / 2-methylisocitrate dehydratase: Aazo_3996.
3. Isocitrate => 2-Oxoglutarate. Isocitrate + NADP+ <=> Oxalosuccinate + NADPH + H+ (R01899, EC 1.1.1.42). Catalysed by isocitrate dehydrogenase: Aazo_1215. Then: Oxalosuccinate <=> 2-Oxoglutarate + CO2 (R00268, EC 1.1.1.42). Catalysed by isocitrate dehydrogenase: Aazo_1215. Alternatively: Isocitrate + NADP+ <=> 2-Oxoglutarate + CO2 + NADPH + H+ (R00267, EC 1.1.1.42). Catalysed by isocitrate dehydrogenase: Aazo_1215.

Ornithine biosynthesis, glutamate => ornithine (module M00028, complete in this genome)
1. L-Glutamate => N-Acetyl-L-glutamate. Acetyl-CoA + L-Glutamate <=> CoA + N-Acetyl-L-glutamate (R00259, EC 2.3.1.1). Catalysed by glutamate N-acetyltransferase / amino-acid N-acetyltransferase: Aazo_4364.
2. N-Acetyl-L-glutamate => N-Acetyl-L-glutamate 5-phosphate. ATP + N-Acetyl-L-glutamate <=> ADP + N-Acetyl-L-glutamate 5-phosphate (R02649, EC 2.7.2.8). Catalysed by acetylglutamate kinase: Aazo_1854.
3. N-Acetyl-L-glutamate 5-phosphate => N-Acetyl-L-glutamate 5-semialdehyde. N-Acetyl-L-glutamate 5-semialdehyde + Orthophosphate + NADP+ <=> N-Acetyl-L-glutamate 5-phosphate + NADPH + H+ (R03443, EC 1.2.1.38). Catalysed by N-acetyl-gamma-glutamyl-phosphate reductase: Aazo_1630.
4. N-Acetyl-L-glutamate 5-semialdehyde => N-Acetylornithine. N-Acetylornithine + 2-Oxoglutarate <=> N-Acetyl-L-glutamate 5-semialdehyde + L-Glutamate (R02283, EC 2.6.1.11). Catalysed by acetylornithine/N-succinyldiaminopimelate aminotransferase: Aazo_3003.
5. N-Acetylornithine => L-Ornithine. N-Acetylornithine + L-Glutamate <=> L-Ornithine + N-Acetyl-L-glutamate (R02282, EC 2.3.1.35). Catalysed by glutamate N-acetyltransferase / amino-acid N-acetyltransferase: Aazo_4364.

Leucine biosynthesis, 2-oxoisovalerate => 2-oxoisocaproate (module M00432, complete in this genome)
1. 3-Methyl-2-oxobutanoic acid + Acetyl-CoA => alpha-Isopropylmalate. alpha-Isopropylmalate + CoA <=> Acetyl-CoA + 3-Methyl-2-oxobutanoic acid + H2O (R01213, EC 2.3.3.13). Catalysed by 2-isopropylmalate synthase: Aazo_4323, Aazo_4800.
2. alpha-Isopropylmalate => (2R,3S)-3-Isopropylmalate. alpha-Isopropylmalate <=> 2-Isopropylmaleate + H2O (R03968, EC 4.2.1.33). Catalysed by 3-isopropylmalate/(R)-2-methylmalate dehydratase large subunit: Aazo_5028; 3-isopropylmalate/(R)-2-methylmalate dehydratase small subunit: Aazo_5027. Then: (2R,3S)-3-Isopropylmalate <=> 2-Isopropylmaleate + H2O (R04001, EC 4.2.1.33). Catalysed by 3-isopropylmalate/(R)-2-methylmalate dehydratase large subunit: Aazo_5028; 3-isopropylmalate/(R)-2-methylmalate dehydratase small subunit: Aazo_5027.
3. (2R,3S)-3-Isopropylmalate => 4-Methyl-2-oxopentanoate. (2R,3S)-3-Isopropylmalate + NAD+ <=> (2S)-2-Isopropyl-3-oxosuccinate + NADH + H+ (R04426, EC 1.1.1.85). Catalysed by 3-isopropylmalate dehydrogenase: Aazo_0972. Then: 4-Methyl-2-oxopentanoate + CO2 <=> (2S)-2-Isopropyl-3-oxosuccinate (R01652). Non-enzymatic.

Valine/isoleucine biosynthesis, pyruvate => valine / 2-oxobutanoate => isoleucine (module M00019, partly present)
1. Pyruvate => (S)-2-Acetolactate. (S)-2-Acetolactate + CO2 <=> 2 Pyruvate (R00226, EC 2.2.1.6). Catalysed by acetolactate synthase I/III small subunit: Aazo_1096.
2. (S)-2-Acetolactate <=> 3-Hydroxy-3-methyl-2-oxobutanoic acid (R05071, EC 1.1.1.86). Catalysed by ketol-acid reductoisomerase: Aazo_0343.
3. 3-Hydroxy-3-methyl-2-oxobutanoic acid => (R)-2,3-Dihydroxy-3-methylbutanoate. (R)-2,3-Dihydroxy-3-methylbutanoate + NADP+ <=> 3-Hydroxy-3-methyl-2-oxobutanoic acid + NADPH + H+ (R04440, EC 1.1.1.86). Catalysed by ketol-acid reductoisomerase: Aazo_0343.
Alternative to steps 2-3: (S)-2-Acetolactate => (R)-2,3-Dihydroxy-3-methylbutanoate. (R)-2,3-Dihydroxy-3-methylbutanoate + NADP+ <=> (S)-2-Acetolactate + NADPH + H+ (R04439, EC 1.1.1.86). Catalysed by ketol-acid reductoisomerase: Aazo_0343.
4. (R)-2,3-Dihydroxy-3-methylbutanoate => 3-Methyl-2-oxobutanoic acid. (R)-2,3-Dihydroxy-3-methylbutanoate <=> 3-Methyl-2-oxobutanoic acid + H2O (R04441, EC 4.2.1.9). Catalysed by dihydroxy-acid dehydratase: Aazo_0368.
5. 3-Methyl-2-oxobutanoic acid <=> L-Valine. Reaction R01214.
6. New starting compound: 2-Oxobutanoate => (S)-2-Aceto-2-hydroxybutanoate. Pyruvate + 2-Oxobutanoate <=> (S)-2-Aceto-2-hydroxybutanoate + CO2 (R08648, EC 2.2.1.6). Catalysed by acetolactate synthase I/III small subunit: Aazo_1096.
7. (S)-2-Aceto-2-hydroxybutanoate <=> (R)-3-Hydroxy-3-methyl-2-oxopentanoate (R05069, EC 1.1.1.86). Catalysed by ketol-acid reductoisomerase: Aazo_0343.
8. (R)-3-Hydroxy-3-methyl-2-oxopentanoate => (R)-2,3-Dihydroxy-3-methylpentanoate. (R)-2,3-Dihydroxy-3-methylpentanoate + NADP+ <=> (R)-3-Hydroxy-3-methyl-2-oxopentanoate + NADPH + H+ (R05068, EC 1.1.1.86). Catalysed by ketol-acid reductoisomerase: Aazo_0343.
9. (R)-2,3-Dihydroxy-3-methylpentanoate => (S)-3-Methyl-2-oxopentanoic acid. (R)-2,3-Dihydroxy-3-methylpentanoate <=> (S)-3-Methyl-2-oxopentanoic acid + H2O (R05070, EC 4.2.1.9). Catalysed by dihydroxy-acid dehydratase: Aazo_0368.
10. (S)-3-Methyl-2-oxopentanoic acid <=> L-Isoleucine. Reaction R02199.

Isoleucine biosynthesis, pyruvate => 2-oxobutanoate (module M00535, partly present)
1. Pyruvate => (R)-2-Methylmalate. Reaction R07399.
2. (R)-2-Methylmalate => 2-Methylmaleate. (R)-2-Methylmalate <=> 2-Methylmaleate + H2O (R03896, EC 4.2.1.35). Catalysed by 3-isopropylmalate/(R)-2-methylmalate dehydratase large subunit: Aazo_5028; 3-isopropylmalate/(R)-2-methylmalate dehydratase small subunit: Aazo_5027.
3. 2-Methylmaleate => D-erythro-3-Methylmalate. 2-Methylmaleate + H2O <=> D-erythro-3-Methylmalate (R03898, EC 4.2.1.35). Catalysed by 3-isopropylmalate/(R)-2-methylmalate dehydratase large subunit: Aazo_5028; 3-isopropylmalate/(R)-2-methylmalate dehydratase small subunit: Aazo_5027.
4. D-erythro-3-Methylmalate => 2-Oxobutanoate. 2-Oxobutanoate + CO2 + NADH + H+ <=> D-erythro-3-Methylmalate + NAD+ (R00994, EC 1.1.1.85). Catalysed by 3-isopropylmalate dehydrogenase: Aazo_0972.

Further reactions
L-Aspartate => 4-Phospho-L-aspartate. ATP + L-Aspartate <=> ADP + 4-Phospho-L-aspartate (R00480, EC 2.7.2.4). Catalysed by aspartate kinase: Aazo_2221.
4-Phospho-L-aspartate => L-Aspartate 4-semialdehyde. L-Aspartate 4-semialdehyde + Orthophosphate + NADP+ <=> 4-Phospho-L-aspartate + NADPH + H+ (R02291, EC 1.2.1.11). Catalysed by aspartate-semialdehyde dehydrogenase: Aazo_2919.
Links 2-Oxoglutarate + L-Phenylalanine and L-Glutamate + Phenylpyruvate. L-Phenylalanine + 2-Oxoglutarate <=> Phenylpyruvate + L-Glutamate (R00694, EC 2.6.1.1). Catalysed by aspartate aminotransferase: Aazo_5177.
Links 2-Oxoglutarate + L-Tyrosine and L-Glutamate + 3-(4-Hydroxyphenyl)pyruvate. L-Tyrosine + 2-Oxoglutarate <=> 3-(4-Hydroxyphenyl)pyruvate + L-Glutamate (R00734, EC 2.6.1.1). Catalysed by aspartate aminotransferase: Aazo_5177.
2-Oxoglutarate => Succinyl-CoA. 2-Oxoglutarate + CoA + NAD+ <=> Succinyl-CoA + CO2 + NADH + H+ (R08549, EC 1.2.1.105). Catalysed by dihydrolipoyl dehydrogenase: Aazo_0099.
2-Oxoadipate => Glutaryl-CoA. 2-Oxoadipate + CoA + NAD+ <=> Glutaryl-CoA + CO2 + NADH + H+ (R01933, EC 1.2.1.-). Catalysed by dihydrolipoyl dehydrogenase: Aazo_0099.
Pyruvate => Acetyl-CoA. Pyruvate + CoA + NAD+ <=> Acetyl-CoA + CO2 + NADH + H+ (R00209, EC 1.2.1.104). Catalysed by pyruvate dehydrogenase E1 component subunit alpha: Aazo_2058; pyruvate dehydrogenase E1 component subunit beta: Aazo_4540; dihydrolipoyl dehydrogenase: Aazo_0099; pyruvate dehydrogenase E2 component (dihydrolipoyllysine-residue acetyltransferase): Aazo_1439.
3-Methyl-2-oxobutanoic acid => 2-Methylpropanoyl-CoA. 3-Methyl-2-oxobutanoic acid + CoA + NAD+ <=> 2-Methylpropanoyl-CoA + CO2 + NADH + H+ (R01210, EC 1.2.1.25). Catalysed by dihydrolipoyl dehydrogenase: Aazo_0099.
(S)-3-Methyl-2-oxopentanoic acid => (S)-2-Methylbutanoyl-CoA. (S)-3-Methyl-2-oxopentanoic acid + CoA + NAD+ <=> (S)-2-Methylbutanoyl-CoA + CO2 + NADH + H+ (R03171, EC 1.2.1.25). Catalysed by dihydrolipoyl dehydrogenase: Aazo_0099.
Oxaloacetate <=> L-Aspartate. L-Aspartate + 2-Oxoglutarate <=> Oxaloacetate + L-Glutamate (R00355, EC 2.6.1.1). Catalysed by aspartate aminotransferase: Aazo_5177.
alpha-Isopropylmalate => (2R,3S)-3-Isopropylmalate. (2R,3S)-3-Isopropylmalate <=> alpha-Isopropylmalate (R10170, EC 4.2.1.33). Catalysed by 3-isopropylmalate/(R)-2-methylmalate dehydratase large subunit: Aazo_5028; 3-isopropylmalate/(R)-2-methylmalate dehydratase small subunit: Aazo_5027.
(2R,3S)-3-Isopropylmalate => 4-Methyl-2-oxopentanoate. (2R,3S)-3-Isopropylmalate + NAD+ <=> 4-Methyl-2-oxopentanoate + CO2 + NADH + H+ (R10052, EC 1.1.1.85). Catalysed by 3-isopropylmalate dehydrogenase: Aazo_0972.
4-Methyl-2-oxopentanoate => 3-Methylbutanoyl-CoA. 4-Methyl-2-oxopentanoate + CoA + NAD+ <=> 3-Methylbutanoyl-CoA + CO2 + NADH + H+ (R01651, EC 1.2.1.25). Catalysed by dihydrolipoyl dehydrogenase: Aazo_0099.
2-(2'-Methylthio)ethylmalic acid <=> 3-(2'-Methylthio)ethylmalic acid (R08620, EC 4.2.1.170). Catalysed by 3-isopropylmalate/(R)-2-methylmalate dehydratase large subunit: Aazo_5028.
2-(3'-Methylthio)propylmalic acid <=> 3-(3'-Methylthio)propylmalic acid (R08624, EC 4.2.1.170). Catalysed by 3-isopropylmalate/(R)-2-methylmalate dehydratase large subunit: Aazo_5028.
2-(4'-Methylthio)butylmalic acid <=> 3-(4'-Methylthio)butylmalic acid (R08628, EC 4.2.1.170). Catalysed by 3-isopropylmalate/(R)-2-methylmalate dehydratase large subunit: Aazo_5028.
2-(5'-Methylthio)pentylmalic acid <=> 3-(5'-Methylthio)pentylmalic acid (R08634, EC 4.2.1.170). Catalysed by 3-isopropylmalate/(R)-2-methylmalate dehydratase large subunit: Aazo_5028.
2-(6'-Methylthio)hexylmalic acid <=> 3-(6'-Methylthio)hexylmalic acid (R08641, EC 4.2.1.170). Catalysed by 3-isopropylmalate/(R)-2-methylmalate dehydratase large subunit: Aazo_5028.
2-(7'-Methylthio)heptylmalic acid <=> 3-(7'-Methylthio)heptylmalic acid (R08645, EC 4.2.1.170). Catalysed by 3-isopropylmalate/(R)-2-methylmalate dehydratase large subunit: Aazo_5028.

Modules complete in this genome
Ornithine biosynthesis, glutamate => ornithine (M00028)
Citrate cycle, first carbon oxidation, oxaloacetate => 2-oxoglutarate (M00010)
Leucine biosynthesis, 2-oxoisovalerate => 2-oxoisocaproate (M00432)
Pyruvate oxidation, pyruvate => acetyl-CoA (M00307)
